coenzyme A biosynthesis II (eukaryotic) in Megasphaera elsdenii
Subsystem of Generated by homology with MetaCyc database (JunGeng/Microbiota-D3), a genome-scale metabolic model of Megasphaera elsdenii. It holds 3 reactions and 3 genes.

reaction | equation | compartment | EC | gene rule | PMID
P-PANTOCYSDECARB-RXN: phosphopantothenoylcysteine decarboxylase;4'-phosphopantothenoylcysteine decarboxylase | H+ + (R)-4'-phosphopantothenoyl-L-cysteine => CO2 + 4'-phosphopantetheine | system | 4.1.1.36 | WP_027894639.1 | -
PANTEPADENYLYLTRAN-RXN: 4'-phosphopantetheine adenylyltransferase;pantetheine-phosphate adenylyltransferase;4'-phosphopantotheine adenylyltransferase | ATP + 4'-phosphopantetheine + H+ => 3'-dephospho-CoA + diphosphate | system | 2.7.7.3 | WP_054336247.1 or WP_054336863.1 | -
DEPHOSPHOCOAKIN-RXN: dephospho-CoA kinase | ATP + 3'-dephospho-CoA => ADP + CoA + H+ | system | 2.7.1.24 | WP_054336863.1 | -

Genes: WP_054336863.1, WP_054336247.1, WP_027894639.1